One subsystem of Path2Models BMID000000141981, a genome-scale metabolic model of Bifidobacterium adolescentis (strain ATCC 15703 / DSM 20083 / NCTC 11814 / E194a): 24 reactions and 34 genes.
The model assigns no subsystems; reactions are grouped by the KEGG pathway of their KEGG reaction, so a group may be only a fragment of its pathway. Arrows are two-way because the pipeline did not curate directions.

reaction | equation | compartment | EC | gene rule | PMID
UDP-glucose 4-epimerase | UDP-D-glucose(2-) ⇌ UDP-alpha-D-galactose | intracellular | 5.1.3.2 | galE or BAD_RS02105 or MetaCyc_GHPT_411_MONOMER | -
UDP-glucose:alpha-D-galactose-1-phosphate uridylyltransferase | alpha-D-galactose 1-phosphate(2-) + UDP-D-glucose(2-) ⇌ alpha-D-glucose 1-phosphate(2-) + UDP-alpha-D-galactose | intracellular | 2.7.7.12 | galT or MetaCyc_GHPT_1388_MONOMER | -
alpha-D-Glucose 1-phosphate 1,6-phosphomutase | alpha-D-glucose 6-phosphate(2-) ⇌ alpha-D-glucose 1-phosphate(2-) | intracellular | 5.4.2.10, 5.4.2.2, 5.4.2.5, 5.4.2.6, 5.4.2.8 | pgm or MetaCyc_GHPT_382_MONOMER | -
UTP:alpha-D-glucose-1-phosphate uridylyltransferase | H(+) + diphosphate(3-) + UDP-D-glucose(2-) ⇌ H(+) + UTP (3-) + alpha-D-glucose 1-phosphate(2-) | intracellular | 2.7.7.9 | BAD_RS04345 or MetaCyc_GHPT_855_MONOMER | -
ATP:alpha-D-glucose-1-phosphate adenylyltransferase | H(+) + ATP + alpha-D-glucose 1-phosphate(2-) ⇌ diphosphate(3-) + ADP-D-glucose | intracellular | 2.7.7.27 | glgC or MetaCyc_GHPT_751_MONOMER | -
UTP:N-acetyl-alpha-D-glucosamine-1-phosphate uridylyltransferase | H(+) + diphosphate(3-) + UDP-N-acetyl-alpha-D-glucosamine(2-) ⇌ H(+) + UTP (3-) + N-acetyl-alpha-D-glucosamine 1-phosphate(2-) | intracellular | 2.7.7.23 | glmU or MetaCyc_GHPT_917_MONOMER | -
Acetyl-CoA:D-glucosamine-1-phosphate N-acetyltransferase | H(+) + CoA + N-acetyl-alpha-D-glucosamine 1-phosphate(2-) ⇌ acetyl-CoA(4-) + alpha-D-glucosamine 1-phosphate(1-) | intracellular | 2.3.1.157 | glmU or MetaCyc_GHPT_917_MONOMER | -
acetyl-CoA:D-glucosamine-6-phosphate N-acetyltransferase | H(+) + CoA + N-acetyl-D-glucosamine 6-phosphate ⇌ acetyl-CoA(4-) + 2-ammonio-2-deoxy-D-glucopyranose 6-phosphate(1-) | intracellular | 2.3.1.4 | BAD_RS08430 | -
L-glutamine:D-fructose-6-phosphate isomerase (deaminating) | L-glutamine zwitterion + beta-D-fructofuranose 6-phosphate(2-) ⇌ 2-ammonio-2-deoxy-D-glucopyranose 6-phosphate(1-) + L-glutamate | intracellular | 2.6.1.16 | glmS or BAD_RS08260 or MetaCyc_GHPT_497_MONOMER | -
N-Acetyl-D-glucosamine-6-phosphate amidohydrolase | H2O + N-acetyl-D-glucosamine 6-phosphate ⇌ acetate + 2-ammonio-2-deoxy-D-glucopyranose 6-phosphate(1-) | intracellular | 3.5.1.25 | BAD_RS08430 or MetaCyc_GHPT_1669_MONOMER | -
D-Glucosamine 1-phosphate 1,6-phosphomutase | alpha-D-glucosamine 1-phosphate(1-) ⇌ 2-ammonio-2-deoxy-D-glucopyranose 6-phosphate(1-) | intracellular | 5.4.2.10, 5.4.2.2 | glmM or MetaCyc_GHPT_1350_MONOMER | -
D-glucosamine-6-phosphate aminohydrolase (ketol isomerizing) | H2O + 2-ammonio-2-deoxy-D-glucopyranose 6-phosphate(1-) ⇌ NH4(+) + beta-D-fructofuranose 6-phosphate(2-) | intracellular | 3.5.99.6 | BAD_RS08260 or glmS | -
alpha-D-Glucose 6-phosphate ketol-isomerase | beta-D-fructofuranose 6-phosphate(2-) ⇌ alpha-D-glucose 6-phosphate(2-) | intracellular | 5.3.1.9 | pgi or MetaCyc_GHPT_241_MONOMER | -
Polyphosphate:D-glucose 6-phosphotransferase | an oligophosphate + alpha-D-glucose ⇌ an oligophosphate + alpha-D-glucose 6-phosphate(2-) | intracellular | 2.7.1.63 | ppgK | -
ATP:alpha-D-glucose 6-phosphotransferase | H(+) + alpha-D-glucose 6-phosphate(2-) + ADP ⇌ ATP + alpha-D-glucose | intracellular | 2.7.1.1, 2.7.1.2 | ppgK | -
ATP:D-fructose 6-phosphotransferase | H(+) + ADP + beta-D-fructofuranose 6-phosphate(2-) ⇌ beta-D-fructofuranose + ATP | intracellular | 2.7.1.1, 2.7.1.4 | BAD_RS05820 or MetaCyc_GHPT_1143_MONOMER | -
UTP:alpha-D-galactose-1-phosphate uridylyltransferase | H(+) + diphosphate(3-) + UDP-alpha-D-galactose ⇌ H(+) + UTP (3-) + alpha-D-galactose 1-phosphate(2-) | intracellular | 2.7.7.10 | galT or MetaCyc_GHPT_1388_MONOMER | -
ATP:D-galactose 1-phosphotransferase | H(+) + alpha-D-galactose 1-phosphate(2-) + ADP ⇌ ATP + D-galactopyranose | intracellular | 2.7.1.6 | galK | -
Phosphoenolpyruvate:UDP-N-acetyl-D-glucosamine 1-carboxyvinyl-transferase | UDP-N-acetyl-alpha-D-glucosamine(2-) + phosphoenolpyruvate ⇌ UDP-N-acetyl-3-O-(1-carboxylatovinyl)-alpha-D-glucosamine + phosphate | intracellular | 2.5.1.7 | murA or MetaCyc_GHPT_191_MONOMER | -
UDP-N-acetylmuramate:NADP+ oxidoreductase | H(+) + NADH(2-) + UDP-N-acetyl-3-O-(1-carboxylatovinyl)-alpha-D-glucosamine ⇌ UDP-N-acetyl-alpha-D-muramate + NAD(+) | intracellular | 1.1.1.158 | BAD_RS01580 | -
UDP-N-acetylmuramate:NADP+ oxidoreductase | H(+) + UDP-N-acetyl-3-O-(1-carboxylatovinyl)-alpha-D-glucosamine + NADPH ⇌ NADP(+) + UDP-N-acetyl-alpha-D-muramate | intracellular | 1.1.1.158 | BAD_RS01580 or MetaCyc_GHPT_309_MONOMER | -
chitobiose N-acetylglucosaminohydrolase | N,N'-diacetylchitobiose + H2O ⇌ 2 N-acetyl-D-glucosamine | intracellular | 3.2.1.52 | BAD_RS03405 | -
D-xylose xylohydrolase | H2O + 1,4-beta-D-Xylan ⇌ D-xylose + 1,4-beta-D-Xylan | intracellular | 3.2.1.37 | BAD_RS02270 or BAD_RS06360 | -
alpha-L-arabinan arabinofuranohydrolase | H2O + Arabinan ⇌ L-arabinopyranose + Arabinan | intracellular | 3.2.1.55 | BAD_RS06370 | -

Genes: pgi, MetaCyc_GHPT_241_MONOMER, pgm, MetaCyc_GHPT_382_MONOMER, ppgK, BAD_RS04345, MetaCyc_GHPT_855_MONOMER, BAD_RS05820, MetaCyc_GHPT_1143_MONOMER, galE, BAD_RS02105, MetaCyc_GHPT_411_MONOMER, galT, MetaCyc_GHPT_1388_MONOMER, galK, glmS, BAD_RS08260, MetaCyc_GHPT_497_MONOMER, BAD_RS02270, BAD_RS06360, glgC, MetaCyc_GHPT_751_MONOMER, glmU, MetaCyc_GHPT_917_MONOMER, BAD_RS08430, MetaCyc_GHPT_1669_MONOMER, glmM, MetaCyc_GHPT_1350_MONOMER, murA, MetaCyc_GHPT_191_MONOMER, BAD_RS01580, MetaCyc_GHPT_309_MONOMER, BAD_RS03405, BAD_RS06370

Subsystem: Amino sugar and nucleotide sugar metabolism